Path2Models BMID000000142032: Fatty acid elongation
Organism: Rhodobacter sphaeroides (strain ATCC 17025 / ATH 2.4.3)
15 reactions and 10 genes.
The model assigns no subsystems; reactions are grouped by the KEGG pathway of their KEGG reaction, so a group may be only a fragment of its pathway. Arrows are two-way because the pipeline did not curate directions.

1. butanoyl-CoA:acetyl-CoA C-butanoyltransferase (MNXR343_i), EC 2.3.1.155, 2.3.1.16, 2.3.1.9
   CoA + 3-oxohexanoyl-CoA ⇌ acetyl-CoA(4-) + butanoyl-CoA  (intracellular)
   Genes: Rsph17025_0012 or Rsph17025_2295 or Rsph17025_2466 or Rsph17025_2833 or Rsph17025_3940
   KEGG R01177

2. (S)-hydroxyhexanoyl-CoA:NAD+ oxidoreductase (MNXR2901_i), EC 1.1.1.211, 1.1.1.35
   H(+) + NADH(2-) + 3-oxohexanoyl-CoA ⇌ (S)-3-hydroxyhexanoyl-CoA + NAD(+)  (intracellular)
   Genes: Rsph17025_2296 or Rsph17025_2834
   KEGG R04748

3. (S)-Hydroxyhexanoyl-CoA hydro-lyase (MNXR1866_i), EC 4.2.1.-, 4.2.1.17, 4.2.1.74
   H2O + trans-hex-2-enoyl-CoA ⇌ (S)-3-hydroxyhexanoyl-CoA  (intracellular)
   Genes: Rsph17025_2296
   KEGG R04749

4. (S)-hydroxyoctanoyl-CoA:NAD+ oxidoreductase (MNXR2902_i), EC 1.1.1.211, 1.1.1.35
   H(+) + NADH(2-) + 3-oxooctanoyl-CoA ⇌ (S)-3-hydroxyoctanoyl-CoA + NAD(+)  (intracellular)
   Genes: Rsph17025_2296 or Rsph17025_2834
   KEGG R04745

5. (S)-Hydroxyoctanoyl-CoA hydro-lyase (MNXR1867_i), EC 4.2.1.17, 4.2.1.74
   H2O + trans-oct-2-enoyl-CoA ⇌ (S)-3-hydroxyoctanoyl-CoA  (intracellular)
   Genes: Rsph17025_2296
   KEGG R04746

6. (S)-hydroxydecanoyl-CoA:NAD+ oxidoreductase (MNXR2903_i), EC 1.1.1.211, 1.1.1.35
   H(+) + NADH(2-) + 3-oxodecanoyl-CoA ⇌ (S)-3-hydroxydecanoyl-CoA + NAD(+)  (intracellular)
   Genes: Rsph17025_2296 or Rsph17025_2834
   KEGG R04743

7. (S)-Hydroxydecanoyl-CoA hydro-lyase (MNXR1868_i), EC 4.2.1.17, 4.2.1.74
   H2O + trans-dec-2-enoyl-CoA ⇌ (S)-3-hydroxydecanoyl-CoA  (intracellular)
   Genes: Rsph17025_2296
   KEGG R04744

8. (S)-3-hydroxydodecanoyl-CoA:NAD+ oxidoreductase (MNXR2904_i), EC 1.1.1.211, 1.1.1.35
   H(+) + NADH(2-) + 3-oxolauroyl-CoA ⇌ (S)-3-hydroxylauroyl-CoA + NAD(+)  (intracellular)
   Genes: Rsph17025_2296 or Rsph17025_2834
   KEGG R04741

9. (S)-3-Hydroxydodecanoyl-CoA hydro-lyase (MNXR1869_i), EC 4.2.1.17, 4.2.1.74
   H2O + trans-dodec-2-enoyl-CoA(4-) ⇌ (S)-3-hydroxylauroyl-CoA  (intracellular)
   Genes: Rsph17025_2296
   KEGG R04170

10. (S)-3-Hydroxytetradecanoyl-CoA:NAD+ oxidoreductase (MNXR2905_i), EC 1.1.1.211, 1.1.1.35
   H(+) + NADH(2-) + 3-oxotetradecanoyl-CoA ⇌ (S)-3-hydroxytetradecanoyl-CoA + NAD(+)  (intracellular)
   Genes: Rsph17025_2296 or Rsph17025_2834
   KEGG R04739

11. (S)-3-Hydroxytetradecanoyl-CoA hydro-lyase (MNXR1870_i), EC 4.2.1.17, 4.2.1.74
   H2O + trans-tetradec-2-enoyl-CoA ⇌ (S)-3-hydroxytetradecanoyl-CoA  (intracellular)
   Genes: Rsph17025_2296
   KEGG R04740

12. (S)-3-Hydroxyhexadecanoyl-CoA:NAD+ oxidoreductase (MNXR2906_i), EC 1.1.1.211, 1.1.1.35
   H(+) + NADH(2-) + 3-oxopalmitoyl-CoA(4-) ⇌ NAD(+) + (S)-3-hydroxypalmitoyl-CoA  (intracellular)
   Genes: Rsph17025_2296 or Rsph17025_2834
   KEGG R04737

13. (S)-3-Hydroxyhexadecanoyl-CoA hydro-lyase (MNXR1871_i), EC 4.2.1.17, 4.2.1.74
   H2O + (E)-hexadec-2-enoyl-CoA ⇌ (S)-3-hydroxypalmitoyl-CoA  (intracellular)
   Genes: Rsph17025_2296
   KEGG R04738

14. Palmitoyl-CoA hydrolase (MNXR1988_i), EC 3.1.2.2, 3.1.2.22
   H2O + palmitoyl-CoA ⇌ H(+) + palmitate + CoA  (intracellular)
   Genes: Rsph17025_3955 or Rsph17025_2217
   KEGG R01274

15. acyl-CoA:NADP+ 2-oxidoreductase (MNXR47439_i), EC 1.3.1.37, 1.3.1.38, 1.3.1.8, 1.3.1.93
   H(+) + trans-2,3-didehydroacyl-CoA + NADPH ⇌ acyl-CoA + NADP(+)  (intracellular)
   Genes: MetaCyc_GHE1_4336_MONOMER
   KEGG R00385, R00387